Andres (Talon-Jost/SynCom): L-valine degradation III (oxidative Stickland reaction)
Organism: an organism or community that the file does not name
3 reactions and 1 gene.

1. L-Leucine:2-oxoglutarate aminotransferase (rxn00806_c0), EC 2.6.1.42
   2-Oxoglutarate + L-Leucine <-> L-Glutamate + 4MOP  (cytosol)
   Genes: gnl_DSMZ_unitig_0_quiver_consensus_2555692_2554706
   KEGG R01090; MetaNetX MNXR96229

2. L-Valine:2-oxoglutarate aminotransferase (rxn00903_c0), EC 2.6.1.42
   2-Oxoglutarate + L-Valine <-> L-Glutamate + 3-Methyl-2-oxobutanoate  (cytosol)
   Genes: gnl_DSMZ_unitig_0_quiver_consensus_2555692_2554706
   KEGG R01214; MetaNetX MNXR96230

3. L-Isoleucine:2-oxoglutarate aminotransferase (rxn01575_c0), EC 2.6.1.42
   2-Oxoglutarate + L-Isoleucine <-> L-Glutamate + 3MOP  (cytosol)
   Genes: gnl_DSMZ_unitig_0_quiver_consensus_2555692_2554706
   KEGG R02199; MetaNetX MNXR96228